Arginine and proline metabolism in Citrobacter sp.
Subsystem of Citrobacter sp. 30_2 (cgj-tang/MAMBO_MCMC_run), a genome-scale metabolic model of Citrobacter sp.. It holds 39 reactions and 49 genes.
The model file names no subsystems; reactions are grouped by the subsystem or pathway that their identifiers have in BiGG, VMH, KEGG or MetaCyc, so a group may be only a fragment of its pathway.

1. trans-4-Hydroxy-L-proline 2-epimerase (4HPROI), EC 5.1.1.8
   trans-4-hydroxy-L-proline <=> cis-4-Hydroxy-D-proline  (cytosol)
   Genes: 0000000.0.peg.3212

2. cis-4-Hydroxy-D-proline:oxygen oxidoreductase (deaminating) (4HPROOX), EC 1.4.3.3
   cis-4-Hydroxy-D-proline + O2 => 1-Pyrroline-4-hydroxy-2-carboxylate + Hydrogen peroxide + H+  (cytosol)
   Genes: 0000000.0.peg.3211

3. 1-Pyrroline-4-hydroxy-2-carboxylate aminohydrolase (decyclizing) (1P4H2CBXLAH), EC 3.5.4.22
   1-Pyrroline-4-hydroxy-2-carboxylate + H2O + H+ <=> 2,5-Dioxopentanoate + Ammonium  (cytosol)
   Genes: 0000000.0.peg.3215

4. acetylornithine transaminase (ACOTA), EC 2.6.1.11
   N(2)-acetyl-L-ornithine + 2-Oxoglutarate <=> 2-acetamido-5-oxopentanoate + L-glutamate(1-)  (cytosol)
   Genes: 469595.3.peg.1908 or 469595.3.peg.2015 or 469595.3.peg.2498 or 469595.3.peg.3589

5. N-acetyl-g-glutamyl-phosphate reductase (AGPR), EC 1.2.1.38
   2-acetamido-5-oxopentanoate + NADP+ + phosphate <=> N-acetyl-L-gamma-glutamyl phosphate(3-) + H+ + NADPH  (cytosol)
   Genes: 469595.3.peg.4591

6. N-acetylglutamate synthase (ACGS), EC 2.3.1.1
   Acetyl-CoA + L-glutamate(1-) => N-acetyl-L-glutamate(2-) + CoA + H+  (cytosol)
   Genes: 469595.3.peg.2659

7. acetylglutamate kinase (ACGK), EC 2.7.2.8
   N-acetyl-L-glutamate(2-) + ATP => N-acetyl-L-gamma-glutamyl phosphate(3-) + ADP  (cytosol)
   Genes: 469595.3.peg.4592

8. glutamate 5-kinase (GLU5K), EC 2.7.2.11
   ATP + L-glutamate(1-) => ADP + L-Glutamate 5-phosphate  (cytosol)
   Genes: 469595.3.peg.36

9. Glutamate-5-semialdehyde dehydrogenase, reversible (G5SDr), EC 1.2.1.41
   L-Glutamate 5-phosphate + H+ + NADPH <=> L-Glutamate 5-semialdehyde + NADP+ + phosphate  (cytosol)
   Genes: 469595.3.peg.37

10. L-glutamate 5-semialdehyde dehydratase (spontaneous) (G5SADs), EC 2.4.1.38
   L-Glutamate 5-semialdehyde => 1-Pyrroline-5-carboxylate + H2O + H+  (cytosol)

11. 1-pyrroline-5-carboxylate dehydrogenase (P5CD), EC 1.5.1.12
   1-Pyrroline-5-carboxylate + 2 H2O + NAD+ => L-glutamate(1-) + H+ + NADH  (cytosol)
   Genes: 0000000.0.peg.1631

12. L-ProlineNADP+ 5-oxidoreductase (P5CRyr), EC 1.5.1.2
   NADP+ + L-proline <=> 1-Pyrroline-5-carboxylate + 2 H+ + NADPH  (cytosol)
   Genes: 469595.3.peg.1027

13. argininosuccinate lyase (ARGSL), EC 4.3.2.1
   N(omega)-(L-Arginino)succinate <=> L-argininium(1+) + Fumarate  (cytosol)
   Genes: 469595.3.peg.1789 or 469595.3.peg.4593

14. arginine decarboxylase (ARGDC), EC 4.1.1.19
   L-argininium(1+) + H+ => agmatinium(2+) + CO2  (cytosol)
   Genes: 0000000.0.peg.2753 or 0000000.0.peg.4477

15. Agmantine deiminase (AGMD), EC 3.5.3.12
   agmatinium(2+) + H2O => N-Carbamoylputrescine + Ammonium  (cytosol)
   Genes: 0000000.0.peg.97

16. agmatinase (AGMT), EC 3.5.3.11
   agmatinium(2+) + H2O => Putrescine + Urea  (cytosol)
   Genes: 0000000.0.peg.2752

17. Putrescine Transaminase (PTRCTA), EC 2.6.1.29
   2-Oxoglutarate + Putrescine => 4-Aminobutanal + L-glutamate(1-)  (cytosol)
   Genes: 0000000.0.peg.2896

18. Aminobutyraldehyde dehydrogenase (ABUTD), EC 1.2.1.19
   4-Aminobutanal + H2O + NAD+ => 4-Aminobutanoate + 2 H+ + NADH  (cytosol)
   Genes: 0000000.0.peg.2010 or 0000000.0.peg.2261

19. 4-aminobutyrate transaminase (ABTA), EC 2.6.1.19
   4-Aminobutanoate + 2-Oxoglutarate => L-glutamate(1-) + Succinic semialdehyde  (cytosol)
   Genes: 0000000.0.peg.2015 or 0000000.0.peg.2498

20. Arginine succinyltransferase (AST), EC 2.3.1.109
   L-argininium(1+) + Succinyl-CoA => CoA + H+ + N2-Succinyl-L-arginine  (cytosol)
   Genes: 0000000.0.peg.1909

21. Succinylarginine dihydrolase (SADH), EC 2.6.1.69
   2 H2O + 2 H+ + N2-Succinyl-L-arginine => CO2 + 2 Ammonium + N2-Succinyl-L-ornithine  (cytosol)
   Genes: 0000000.0.peg.1911

22. Succinylornithine transaminase (SOTA), EC 2.6.1.81
   2-Oxoglutarate + N2-Succinyl-L-ornithine => L-glutamate(1-) + N2-Succinyl-L-glutamate 5-semialdehyde  (cytosol)
   Genes: 0000000.0.peg.1908

23. Succinylglutamic semialdehyde dehydrogenase (SGSAD), EC 1.2.1.71
   H2O + NAD+ + N2-Succinyl-L-glutamate 5-semialdehyde => 2 H+ + NADH + N2-Succinyl-L-glutamate  (cytosol)
   Genes: 0000000.0.peg.1910

24. Succinylglutamate desuccinylase (SGDS), EC 3.5.1.96
   H2O + N2-Succinyl-L-glutamate => L-glutamate(1-) + Succinate  (cytosol)
   Genes: 0000000.0.peg.1912

25. Carbamate kinase (CBMK)
   ATP + CO2 + Ammonium => ADP + Carbamoyl phosphate + 2 H+  (cytosol)
   Genes: 0000000.0.peg.2696

26. N-acetylornithine carbamoyltransferase (ACOCT), EC 2.1.3.9
   N(2)-acetyl-L-ornithine + Carbamoyl phosphate => N-Acetyl-L-citrulline + phosphate  (cytosol)
   Genes: 469595.3.peg.3194

27. ornithine carbamoyltransferase (OCBT), EC 2.1.3.3
   Carbamoyl phosphate + Ornithine <=> L-citrulline + H+ + phosphate  (cytosol)
   Genes: 0000000.0.peg.3194

28. carbamoyl-phosphate synthase (glutamine-hydrolysing) (CBPS), EC 6.3.5.5
   2 ATP + L-glutamine + H2O + Bicarbonate => 2 ADP + Carbamoyl phosphate + L-glutamate(1-) + 2 H+ + phosphate  (cytosol)
   Genes: 469595.3.peg.3340 and 469595.3.peg.3341

29. L-erythro-4-Hydroxyglutamate:2-oxoglutarate aminotransferase (EHGLAT), EC 2.6.1.1
   2-Oxoglutarate + erythro-4-hydroxy-L-glutamate(1-) => 4-hydroxy-2-oxoglutarate(2-) + L-glutamate(1-)  (cytosol)
   Genes: 0000000.0.peg.1110 or 0000000.0.peg.1563 or 0000000.0.peg.2266 or 0000000.0.peg.2509 or 0000000.0.peg.3247 or 0000000.0.peg.618 or (0000000.0.peg.75 and 0000000.0.peg.79)

30. Gamma-glutamyl-gamma aminobutyric acid dehydrogenase, NAD (GGGABARr), EC 1.2.1.-
   gamma-glutamyl-gamma-butyraldehyde + H2O + NAD+ <=> gamma-glutamyl-gamma aminobutyric acid + 2 H+ + NADH  (cytosol)
   Genes: 0000000.0.peg.91

31. methylthioadenosine nucleosidase (MTAN), EC 3.2.2.16
   5-Methylthioadenosine + H2O => 5-Methylthio-D-ribose + Adenine  (cytosol)
   Genes: 0000000.0.peg.3478

32. Ornithine Decarboxylase (ORNDC), EC 4.1.1.17
   H+ + Ornithine => CO2 + Putrescine  (cytosol)
   Genes: 0000000.0.peg.2779

33. L-ProlineNAD+ 5-oxidoreductase (PRO1x), EC 1.5.1.2
   NAD+ + L-proline => 1-Pyrroline-5-carboxylate + 2 H+ + NADH  (cytosol)
   Genes: 0000000.0.peg.1027

34. Proline dehydrogenase (PROD2), EC 1.5.99.8
   FAD + L-proline => 1-Pyrroline-5-carboxylate + FADH2 + H+  (cytosol)
   Genes: 0000000.0.peg.1631

35. Proline dehydrogenase (trans-4-Hydroxy-L-proline) (PROD3), EC 1.5.99.8
   trans-4-hydroxy-L-proline + FAD <=> L-1-Pyrroline-3-hydroxy-5-carboxylate + FADH2 + H+  (cytosol)
   Genes: 0000000.0.peg.1631

36. Glutathionylspermidine amidase (GSPMDA), EC 3.5.1.78
   Glutathionylspermidine + H2O => Reduced glutathione + Spermidine  (cytosol)
   Genes: 0000000.0.peg.2798

37. Glutathionylspermidine synthetase (GSPMDS), EC 6.3.1.8
   ATP + Reduced glutathione + Spermidine => ADP + Glutathionylspermidine + H+ + phosphate  (cytosol)
   Genes: 0000000.0.peg.2798

38. Spermidine acetyltransferase (SPMDAT1), EC 2.3.1.57
   Acetyl-CoA + Spermidine => N(1)-acetylspermidinium(2+) + CoA + H+  (cytosol)
   Genes: 0000000.0.peg.2130

39. Spermidine acetyltransferase (N8) (SPMDAT2), EC 2.3.1.57
   Acetyl-CoA + Spermidine => CoA + H+ + N(8)-acetylspermidinium(2+)  (cytosol)
   Genes: 0000000.0.peg.2130

Genes: 0000000.0.peg.3215, 0000000.0.peg.3212, 0000000.0.peg.3211, 0000000.0.peg.2015, 0000000.0.peg.2498, 0000000.0.peg.2010, 0000000.0.peg.2261, 469595.3.peg.4592, 469595.3.peg.2659, 469595.3.peg.3194, 469595.3.peg.1908, 469595.3.peg.2015, 469595.3.peg.2498, 469595.3.peg.3589, 0000000.0.peg.97, 0000000.0.peg.2752, 469595.3.peg.4591, 0000000.0.peg.2753, 0000000.0.peg.4477, 469595.3.peg.1789, 469595.3.peg.4593, 0000000.0.peg.1909, 0000000.0.peg.2696, 469595.3.peg.3340, 469595.3.peg.3341, 0000000.0.peg.1110, 0000000.0.peg.1563, 0000000.0.peg.2266, 0000000.0.peg.2509, 0000000.0.peg.3247, 0000000.0.peg.618, 0000000.0.peg.75, 0000000.0.peg.79, 469595.3.peg.37, 0000000.0.peg.91, 469595.3.peg.36, 0000000.0.peg.2798, 0000000.0.peg.3478, 0000000.0.peg.3194, 0000000.0.peg.2779, 0000000.0.peg.1631, 469595.3.peg.1027, 0000000.0.peg.1027, 0000000.0.peg.2896, 0000000.0.peg.1911, 0000000.0.peg.1912, 0000000.0.peg.1910, 0000000.0.peg.1908, 0000000.0.peg.2130